Ubiquinone and other terpenoid-quinone biosynthesis in Lactobacillus plantarum WCFS1
Subsystem of AGORA2 Lactobacillus plantarum WCFS1, a genome-scale metabolic model of Lactobacillus plantarum WCFS1, version 2.01. It holds 6 reactions and 7 genes.
Reactions are grouped by the subsystem they have in other AGORA2 strains.

reaction | equation | compartment | EC | gene rule | PMID
1,4-dihydroxy-2-naphthoate octaprenyltransferase (EC 2.5.1.74) | 1,4-Dihydroxy-2-naphthoate + Phytyl diphosphate ⇌ CO2 + Demethylphylloquinone + H+ + Diphosphate | cytoplasm | 2.5.1.74 | 220668.9.peg.1449 | -
2-heptaprenyl-1,4-naphthoquinone methyltransferase (EC 2.1.1.163) | S-Adenosyl-L-methionine + Demethylphylloquinone ⇌ S-Adenosyl-L-homocysteine + H+ + phylloquinone | cytoplasm | 2.1.1.- | 220668.9.peg.2859 or 220668.9.peg.2859 | -
S-adenosylmethione:2-demthylmenaquinone methyltransferase (menaquinone 8) | 2-Demethylmenaquinone 8 + S-Adenosyl-L-methionine ⇌ S-Adenosyl-L-homocysteine + H+ + Menaquinone 8 | cytoplasm | - | 220668.9.2859.peg | -
1,4-dihydroxy-2-naphthoate octaprenyltransferase | 1,4-Dihydroxy-2-naphthoate + all-trans-Octaprenyl diphosphate → 2-Demethylmenaquinone 8 + CO2 + H+ + Diphosphate | cytoplasm | - | 220668.9.959.peg or 220668.9.1302.peg or 220668.9.1449.peg | -
1,4-dihydroxy-2-naphthoate octaprenyltransferase | 1,4-Dihydroxy-2-naphthoate + H+ + all-trans-Octaprenyl diphosphate → 2-Demethylmenaquinol 8 + CO2 + Diphosphate | cytoplasm | 2.5.1.74 | 220668.9.peg.1449 | -
Octaprenyl-hydroxybenzoate decarboxylase | 3-Octaprenyl-4-hydroxybenzoate + H+ → 2-Octaprenylphenol + CO2 | cytoplasm | 4.1.1.- | 220668.9.2459_6.peg | -